JX_bin_40_pep (JianfengLiu1/Biohydrogen_GEMs_iMeta): Transport
Organism: an organism or community that the file does not name
74 reactions and 59 genes.
The model file names no subsystems; reactions are grouped by the subsystem or pathway that their identifiers have in BiGG, VMH, KEGG or MetaCyc, so a group may be only a fragment of its pathway.

- 6-Phospho-D-gluconate [extracellular space] + H+ [extracellular space] ⇌ 6-Phospho-D-gluconate [cytosol] + H+ [cytosol]. 6 Phospho D gluconate transport inout via proton symport, no gene assigned.
- L Arabinitol [extracellular space] ⇌ L Arabinitol [cytosol]. L arabinitol transport via passive diffusion, no gene assigned.
- L-Alanine [extracellular space] + ATP [cytosol] + H2O [cytosol] → ADP [cytosol] + L-Alanine [cytosol] + H+ [cytosol] + Phosphate [cytosol]. L-alanine transport via ABC system, encoded by JX_bin_40_GM000158 or JX_bin_40_GM000159 or JX_bin_40_GM000188 or JX_bin_40_GM001097 or (JX_bin_40_GM000575 and JX_bin_40_GM000576 and JX_bin_40_GM000577 and JX_bin_40_GM000578 and JX_bin_40_GM000579).
- L-Arabinose [extracellular space] + ATP [cytosol] + H2O [cytosol] → ADP [cytosol] + L-Arabinose [cytosol] + H+ [cytosol] + Phosphate [cytosol]. L-arabinose transport via ABC system (EC 3.6.3.17), encoded by JX_bin_40_GM000916 and JX_bin_40_GM000976.
- L-Arabinose [extracellular space] + H+ [extracellular space] → L-Arabinose [cytosol] + H+ [cytosol]. L-arabinose transport via proton symport, encoded by JX_bin_40_GM000600.
- L-Aspartate [extracellular space] + ATP [cytosol] + H2O [cytosol] → ADP [cytosol] + L-Aspartate [cytosol] + H+ [cytosol] + Phosphate [cytosol]. L-aspartate transport via ABC system (EC 3.6.3.21), encoded by JX_bin_40_GM000158 or JX_bin_40_GM000159 or JX_bin_40_GM000188 or JX_bin_40_GM001097 or (JX_bin_40_GM000188 and JX_bin_40_GM001097).
- ATP [cytosol] + Calcium [cytosol] + H2O [cytosol] → ADP [cytosol] + Calcium [extracellular space] + H+ [cytosol] + Phosphate [cytosol]. Calcium efflux  via ABC system (EC 3.6.3.8), encoded by JX_bin_40_GM000335.
- Cellobiose [extracellular space] ⇌ Cellobiose [cytosol]. Cellobiose transport (transport mechanism unknown - evidence from biolog data), no gene assigned.
- ATP [cytosol] + Cellobiose [extracellular space] + H2O [cytosol] → ADP [cytosol] + Cellobiose [cytosol] + H+ [cytosol] + Phosphate [cytosol]. Cellobiose transport via ATP transporter, encoded by (JX_bin_40_GM000063 and JX_bin_40_GM000064 and JX_bin_40_GM000246) or (JX_bin_40_GM000063 and JX_bin_40_GM000064 and JX_bin_40_GM000245 and JX_bin_40_GM000246).
- Methanethiol [extracellular space] ⇌ Methanethiol [cytosol]. Methanethiol diffusion, no gene assigned.
- ATP [cytosol] + Choline sulfate [extracellular space] + H2O [cytosol] → ADP [cytosol] + Choline sulfate [cytosol] + H+ [cytosol] + Phosphate [cytosol]. Choline sulfate transport in via ABC system, encoded by JX_bin_40_GM000832.
- Citrate [cytosol] + H+ [extracellular space] → Citrate [extracellular space] + H+ [cytosol]. Citrate transport out via proton antiport, no gene assigned.
- Coenzyme A [extracellular space] ⇌ Coenzyme A [cytosol]. COAt, no gene assigned.
- ATP [cytosol] + L-Cysteine [extracellular space] + H2O [cytosol] → ADP [cytosol] + L-Cysteine [cytosol] + H+ [cytosol] + Phosphate [cytosol]. L-cysteine transport via ABC system (EC 3.6.3.21), encoded by JX_bin_40_GM000158 or JX_bin_40_GM000159 or JX_bin_40_GM000188 or JX_bin_40_GM001097.
- Chloride [extracellular space] ⇌ Chloride [cytosol]. Major Facilitator(MFS) TCDB:2.A.1.14.6, no gene assigned.
- ATP [cytosol] + Copper [extracellular space] + H2O [cytosol] → ADP [cytosol] + Copper [cytosol] + H+ [cytosol] + Phosphate [cytosol]. Copper transport via ABC system (EC 3.6.3.4), encoded by JX_bin_40_GM000804.
- ATP [cytosol] + Cys Gly [extracellular space] + H2O [cytosol] → ADP [cytosol] + Cys Gly [cytosol] + H+ [cytosol] + Phosphate [cytosol]. Dipeptide transport via ABC system  cgly, encoded by JX_bin_40_GM000060 and JX_bin_40_GM001043.
- 5-Methylthio-5-deoxy-D-ribulose 1-phosphate [cytosol] → 5-Methylthio-5-deoxy-D-ribulose 1-phosphate [extracellular space]. S-methyl-5-thio-D-ribose 1-phosphate transport via diffusion, no gene assigned.
- ATP [cytosol] + Iron (Fe3+) [extracellular space] + H2O [cytosol] → ADP [cytosol] + Iron (Fe3+) [cytosol] + H+ [cytosol] + Phosphate [cytosol]. Iron (III) transport via ABC system (EC 3.6.3.30), encoded by JX_bin_40_GM000229.
- Iron (Fe3+) [extracellular space] ⇌ Iron (Fe3+) [cytosol]. FEexchange, no gene assigned.
- D-Galacturonate [extracellular space] + H+ [extracellular space] → D-Galacturonate [cytosol] + H+ [cytosol]. D-galacturonate transport via proton symport, reversible, no gene assigned.
- D-Galactose [extracellular space] + H+ [extracellular space] → D-Galactose [cytosol] + H+ [cytosol]. D galactose transport in via proton symport, encoded by JX_bin_40_GM001103.
- ATP [cytosol] + D-Glucose [extracellular space] + H2O [cytosol] → ADP [cytosol] + D-Glucose [cytosol] + H+ [cytosol] + Phosphate [cytosol]. D-glucose transport via ABC system (EC 3.6.3.17), encoded by JX_bin_40_GM000977 or (JX_bin_40_GM000288 and JX_bin_40_GM000999) or (JX_bin_40_GM000600 and JX_bin_40_GM001028).
- ATP [cytosol] + L-Glutamine [extracellular space] + H2O [cytosol] → ADP [cytosol] + L-Glutamine [cytosol] + H+ [cytosol] + Phosphate [cytosol]. L-glutamine transport via ABC system (EC 3.6.3.21), encoded by JX_bin_40_GM000158 or JX_bin_40_GM000159 or JX_bin_40_GM000188 or JX_bin_40_GM001097.
- ATP [cytosol] + L-Glutamate [extracellular space] + H2O [cytosol] → ADP [cytosol] + L-Glutamate [cytosol] + H+ [cytosol] + Phosphate [cytosol]. L-glutamate transport via ABC system (EC 3.6.3.21), encoded by JX_bin_40_GM000158 or JX_bin_40_GM000159 or JX_bin_40_GM000188 or JX_bin_40_GM001097 or (JX_bin_40_GM000188 and JX_bin_40_GM001097).
- ATP [cytosol] + Glycine betaine [extracellular space] + H2O [cytosol] → ADP [cytosol] + Glycine betaine [cytosol] + H+ [cytosol] + Phosphate [cytosol]. Glycine betaine transport via ABC system, encoded by JX_bin_40_GM000832 or (JX_bin_40_GM000482 and JX_bin_40_GM000832).
- ATP [cytosol] + Glycerol 3-phosphate [extracellular space] + H2O [cytosol] → ADP [cytosol] + Glycerol 3-phosphate [cytosol] + H+ [cytosol] + Phosphate [cytosol]. Sn-Glycerol 3-phosphate transport via ABC system (EC 3.6.3.20), encoded by JX_bin_40_GM000599 or (JX_bin_40_GM000625 and JX_bin_40_GM000626 and JX_bin_40_GM000977).
- ATP [cytosol] + Reduced glutathione [extracellular space] + H2O [cytosol] → ADP [cytosol] + Reduced glutathione [cytosol] + H+ [cytosol] + Phosphate [cytosol]. Glutathione transport, encoded by JX_bin_40_GM000059 or JX_bin_40_GM001097.
- Hydrogen sulfide [cytosol] ⇌ Hydrogen sulfide [extracellular space]. H2s transport (diffusion), spontaneous (no gene).
- H+ [periplasm] + Hexadecanoate (n-C16:0) [periplasm] → H+ [cytosol] + Hexadecanoate (n-C16:0) [cytosol]. Hexadecanoate transport via proton symport, no gene assigned.
- ATP [cytosol] + H2O [cytosol] + L-Histidine [extracellular space] → ADP [cytosol] + H+ [cytosol] + L-Histidine [cytosol] + Phosphate [cytosol]. L-histidine transport via ABC system (EC 3.6.3.21), encoded by JX_bin_40_GM000158 or JX_bin_40_GM000159 or JX_bin_40_GM000188 or JX_bin_40_GM001097.
- ATP [cytosol] + H2O [cytosol] + L-Isoleucine [extracellular space] → ADP [cytosol] + H+ [cytosol] + L-Isoleucine [cytosol] + Phosphate [cytosol]. L-isoleucine transport via ABC system, encoded by JX_bin_40_GM000158 or JX_bin_40_GM000159 or JX_bin_40_GM000188 or JX_bin_40_GM001097 or (JX_bin_40_GM000575 and JX_bin_40_GM000576 and JX_bin_40_GM000577 and JX_bin_40_GM000578 and JX_bin_40_GM000579).
- Potassium [extracellular space] ⇌ Potassium [cytosol]. Potassium transport via uniport (facilitated diffusion), encoded by JX_bin_40_GM000334.
- ATP [cytosol] + H2O [cytosol] + Lactose [extracellular space] → ADP [cytosol] + H+ [cytosol] + Lactose [cytosol] + Phosphate [cytosol]. Lactose transport via ABC system (import), encoded by JX_bin_40_GM000977 or (JX_bin_40_GM000821 and JX_bin_40_GM000822 and JX_bin_40_GM000823) or (JX_bin_40_GM001093 and JX_bin_40_GM001094 and JX_bin_40_GM001095).
- ATP [cytosol] + H2O [cytosol] + L-Leucine [extracellular space] → ADP [cytosol] + H+ [cytosol] + L-Leucine [cytosol] + Phosphate [cytosol]. L-leucine transport via ABC system, encoded by JX_bin_40_GM000158 or JX_bin_40_GM000159 or JX_bin_40_GM000188 or JX_bin_40_GM001097 or (JX_bin_40_GM000575 and JX_bin_40_GM000576 and JX_bin_40_GM000577 and JX_bin_40_GM000578 and JX_bin_40_GM000579).
- H+ [extracellular space] + Lipoate [extracellular space] → H+ [cytosol] + Lipoate [cytosol]. Lipoate transport via proton symport, no gene assigned.
- ATP [cytosol] + H2O [cytosol] + Maltoheptaose [extracellular space] → ADP [cytosol] + H+ [cytosol] + Maltoheptaose [cytosol] + Phosphate [cytosol]. MALTHPabc, encoded by JX_bin_40_GM000288 and JX_bin_40_GM000999.
- ATP [cytosol] + H2O [cytosol] + Maltohexaose [extracellular space] → ADP [cytosol] + H+ [cytosol] + Maltohexaose [cytosol] + Phosphate [cytosol]. Maltohexaose transport via ABC system, encoded by JX_bin_40_GM000976 and JX_bin_40_GM000999.
- ATP [cytosol] + H2O [cytosol] + Maltotriose [extracellular space] → ADP [cytosol] + H+ [cytosol] + Maltotriose [cytosol] + Phosphate [cytosol]. Maltotriose transport via ABC system (EC 3.6.3), encoded by JX_bin_40_GM000976 and JX_bin_40_GM000999.
- ATP [cytosol] + H2O [cytosol] + Maltose [extracellular space] → ADP [cytosol] + H+ [cytosol] + Maltose [cytosol] + Phosphate [cytosol]. Maltose transport via ABC system (EC 3.6.3.19), encoded by JX_bin_40_GM000976 or JX_bin_40_GM000977 or JX_bin_40_GM000999 or (JX_bin_40_GM000269 and JX_bin_40_GM000270) or (JX_bin_40_GM000288 and JX_bin_40_GM000999) or (JX_bin_40_GM000600 and JX_bin_40_GM001028).
- H+ [extracellular space] + D-Mannose 1-phosphate [extracellular space] ⇌ H+ [cytosol] + D-Mannose 1-phosphate [cytosol]. MAN1P transport inout via proton symport, no gene assigned.
- ATP [cytosol] + H2O [cytosol] + D-Methionine [extracellular space] → ADP [cytosol] + H+ [cytosol] + D-Methionine [cytosol] + Phosphate [cytosol]. D-methionine transport via ABC system, encoded by JX_bin_40_GM001002.
- ATP [cytosol] + H2O [cytosol] + L-Methionine [extracellular space] → ADP [cytosol] + H+ [cytosol] + L-Methionine [cytosol] + Phosphate [cytosol]. L-methionine transport via ABC system, encoded by JX_bin_40_GM000158 or JX_bin_40_GM000159 or JX_bin_40_GM000188 or JX_bin_40_GM001002 or JX_bin_40_GM001097.
- Magnesium [cytosol] ⇌ Magnesium [extracellular space]. Magnesium transport in/out via permease (no H+), encoded by JX_bin_40_GM000263 or JX_bin_40_GM000636.
- ATP [cytosol] + H2O [cytosol] + Manganese [extracellular space] → ADP [cytosol] + H+ [cytosol] + Manganese [cytosol] + Phosphate [cytosol]. Manganese transport via ABC system (EC 3.6.3.35), encoded by JX_bin_40_GM000941.
- 2 H+ [cytosol] + Manganese [extracellular space] ⇌ 2 H+ [extracellular space] + Manganese [cytosol]. Mn2t, no gene assigned.
- 4 H+ [cytosol] + Sodium [cytosol] + Nicotinamide adenine dinucleotide - reduced [cytosol] + Ubiquinone-8 [cytosol] → 3 H+ [periplasm] + Sodium [periplasm] + Nicotinamide adenine dinucleotide [cytosol] + Ubiquinol-8 [cytosol]. NADH: quinone oxidoreductas, NQR-type, encoded by JX_bin_40_GM000276 and JX_bin_40_GM000278 and JX_bin_40_GM000279.
- Nitrite [cytosol] + Nitrate [extracellular space] → Nitrite [extracellular space] + Nitrate [cytosol]. Nitrate transport in via nitrite antiport, no gene assigned.
- H+ [extracellular space] + Phosphoenolpyruvate [extracellular space] → H+ [cytosol] + Phosphoenolpyruvate [cytosol]. Phosphoenolpyruvate transport in via proton symport, no gene assigned.
- ATP [cytosol] + H2O [cytosol] + Phosphate [extracellular space] → ADP [cytosol] + H+ [cytosol] + 2 Phosphate [cytosol]. Phosphate transport via ABC system (EC 3.6.3.27), encoded by JX_bin_40_GM000238 or JX_bin_40_GM000298.
- Propanoyl phosphate [extracellular space] ⇌ Propanoyl phosphate [cytosol]. Propanoyl phosphate transport (transport mechanism unknown - evidence from biolog data), no gene assigned.
- ATP [cytosol] + H2O [cytosol] + L-Proline [extracellular space] → ADP [cytosol] + H+ [cytosol] + Phosphate [cytosol] + L-Proline [cytosol]. L-proline transport via ABC system, encoded by JX_bin_40_GM000158 or JX_bin_40_GM000159 or JX_bin_40_GM000188 or JX_bin_40_GM001097.
- ATP [cytosol] + H2O [cytosol] + Putrescine [extracellular space] → ADP [cytosol] + H+ [cytosol] + Phosphate [cytosol] + Putrescine [cytosol]. Putrescine transport via ABC system (EC 3.6.3.31), encoded by JX_bin_40_GM000229.
- H+ [extracellular space] + Riboflavin C17H20N4O6 [extracellular space] → H+ [cytosol] + Riboflavin C17H20N4O6 [cytosol]. Riboflavin transport in via proton symport, no gene assigned.
- ATP [cytosol] + H2O [cytosol] + Spermidine [extracellular space] → ADP [cytosol] + H+ [cytosol] + Phosphate [cytosol] + Spermidine [cytosol]. Spermidine transport via ABC system (EC 3.6.3.31), encoded by JX_bin_40_GM000229.
- Succinate [cytosol] + L-tartrate [extracellular space] ⇌ Succinate [extracellular space] + L-tartrate [cytosol]. Tartrate/succinate antiporter, no gene assigned.
- H+ [extracellular space] + Uracil [extracellular space] → H+ [cytosol] + Uracil [cytosol]. Uracil transport in via proton symport, encoded by JX_bin_40_GM000339.
- ATP [cytosol] + H2O [cytosol] + L-Valine [extracellular space] → ADP [cytosol] + H+ [cytosol] + Phosphate [cytosol] + L-Valine [cytosol]. L-valine transport via ABC system, encoded by JX_bin_40_GM000158 or JX_bin_40_GM000159 or JX_bin_40_GM000188 or JX_bin_40_GM001097 or (JX_bin_40_GM000575 and JX_bin_40_GM000576 and JX_bin_40_GM000577 and JX_bin_40_GM000578 and JX_bin_40_GM000579).
- ATP [cytosol] + H2O [cytosol] + Xylotriose [extracellular space] → ADP [cytosol] + H+ [cytosol] + Phosphate [cytosol] + Xylotriose [cytosol]. Xylotriose ABC transport, encoded by JX_bin_40_GM000102 and JX_bin_40_GM000821 and JX_bin_40_GM000822 and JX_bin_40_GM000823.
- ATP [cytosol] + H2O [cytosol] + Xylan (4 backbone units, 1 glcur side chain) [extracellular space] → ADP [cytosol] + H+ [cytosol] + Phosphate [cytosol] + Xylan (4 backbone units, 1 glcur side chain) [cytosol]. Oligo-xylan ABC transport, encoded by (JX_bin_40_GM000052 and JX_bin_40_GM000060 and JX_bin_40_GM001043) or (JX_bin_40_GM000102 and JX_bin_40_GM000821 and JX_bin_40_GM000822 and JX_bin_40_GM000823).
- ATP [cytosol] + H2O [cytosol] + Xylobiose [extracellular space] → ADP [cytosol] + H+ [cytosol] + Phosphate [cytosol] + Xylobiose [cytosol]. Xylobiose ABC transport, encoded by JX_bin_40_GM000102 and JX_bin_40_GM000821 and JX_bin_40_GM000822 and JX_bin_40_GM000823.
- ATP [cytosol] + H2O [cytosol] + D-Xylose [extracellular space] → ADP [cytosol] + H+ [cytosol] + Phosphate [cytosol] + D-Xylose [cytosol]. D-xylose transport via ABC system, encoded by JX_bin_40_GM000733 or (JX_bin_40_GM000052 and JX_bin_40_GM000060 and JX_bin_40_GM001043) or (JX_bin_40_GM000102 and JX_bin_40_GM000821 and JX_bin_40_GM000822 and JX_bin_40_GM000823).
- H+ [extracellular space] + D-Xylose [extracellular space] → H+ [cytosol] + D-Xylose [cytosol]. D-xylose transport in via proton symport, encoded by JX_bin_40_GM000600.
- Folate [extracellular space] → Folate [cytosol]. Facilitated diffusion, no gene assigned.
- Diphosphate [extracellular space] + H+ [extracellular space] → Diphosphate [cytosol] + H+ [cytosol]. ADD_xyl, no gene assigned.
- Phosphate [extracellular space] ⇌ Phosphate [cytosol]. PIexchange, no gene assigned.
- ATP [cytosol] + Choline [extracellular space] + H2O [cytosol] → ADP [cytosol] + Choline [cytosol] + H+ [cytosol] + Phosphate [cytosol]. Choline transport via ABC system, encoded by JX_bin_40_GM000073 or JX_bin_40_GM000832 or (JX_bin_40_GM000482 and JX_bin_40_GM000832).
- ATP [cytosol] + Choline [cytosol] + H2O [cytosol] → ADP [cytosol] + Choline [extracellular space] + H+ [cytosol] + Phosphate [cytosol]. T00114b, no gene assigned.
- Co2+ [cytosol] ⇌ Co2+ [extracellular space]. Cobalt (Co+2) transport via diffusion (extracellular to cytoplasm), encoded by JX_bin_40_GM000263.
- ATP [cytosol] + Co2+ [extracellular space] + H2O [cytosol] → ADP [cytosol] + Co2+ [cytosol] + H+ [cytosol] + Phosphate [cytosol]. Cobalt transport via ABC system, encoded by JX_bin_40_GM000659.
- ATP [cytosol] + H2O [cytosol] + D-Ribose [extracellular space] → ADP [cytosol] + H+ [cytosol] + Phosphate [cytosol] + D-Ribose [cytosol]. D-ribose transport via ABC system (EC 3.6.3.17), encoded by JX_bin_40_GM000495 or JX_bin_40_GM000977 or (JX_bin_40_GM000288 and JX_bin_40_GM000999) or (JX_bin_40_GM000495 and JX_bin_40_GM000733) or (JX_bin_40_GM000600 and JX_bin_40_GM001028) or (JX_bin_40_GM000732 and JX_bin_40_GM000733).
- ATP [cytosol] + H2O [cytosol] + D-Ribose [cytosol] → ADP [cytosol] + H+ [cytosol] + Phosphate [cytosol] + D-Ribose [extracellular space]. D ribose transport out via ABC system, encoded by JX_bin_40_GM000495 and JX_bin_40_GM000733.
- H+ [extracellular space] + Potassium [extracellular space] + Zinc [cytosol] → H+ [cytosol] + Potassium [cytosol] + Zinc [extracellular space]. Zinc transport out via antiport, no gene assigned.
- ATP [cytosol] + H2O [cytosol] + Zinc [extracellular space] → ADP [cytosol] + H+ [cytosol] + Phosphate [cytosol] + Zinc [cytosol]. Zinc transport via ABC system (EC 3.6.3.5), encoded by JX_bin_40_GM000183.

Genes: JX_bin_40_GM000158, JX_bin_40_GM000159, JX_bin_40_GM000188, JX_bin_40_GM001097, JX_bin_40_GM000575, JX_bin_40_GM000576, JX_bin_40_GM000577, JX_bin_40_GM000578, JX_bin_40_GM000579, JX_bin_40_GM000916, JX_bin_40_GM000976, JX_bin_40_GM000600, JX_bin_40_GM000335, JX_bin_40_GM000063, JX_bin_40_GM000064, JX_bin_40_GM000246, JX_bin_40_GM000245, JX_bin_40_GM000073, JX_bin_40_GM000832, JX_bin_40_GM000482, JX_bin_40_GM000263, JX_bin_40_GM000659, JX_bin_40_GM000804, JX_bin_40_GM000060, JX_bin_40_GM001043, JX_bin_40_GM000229, JX_bin_40_GM001103, JX_bin_40_GM000977, JX_bin_40_GM000288, JX_bin_40_GM000999, JX_bin_40_GM001028, JX_bin_40_GM000599, JX_bin_40_GM000625, JX_bin_40_GM000626, JX_bin_40_GM000059, JX_bin_40_GM000334, JX_bin_40_GM000821, JX_bin_40_GM000822, JX_bin_40_GM000823, JX_bin_40_GM001093, JX_bin_40_GM001094, JX_bin_40_GM001095, JX_bin_40_GM000269, JX_bin_40_GM000270, JX_bin_40_GM001002, JX_bin_40_GM000636, JX_bin_40_GM000941, JX_bin_40_GM000276, JX_bin_40_GM000278, JX_bin_40_GM000279, JX_bin_40_GM000238, JX_bin_40_GM000298, JX_bin_40_GM000495, JX_bin_40_GM000733, JX_bin_40_GM000732, JX_bin_40_GM000339, JX_bin_40_GM000102, JX_bin_40_GM000052, JX_bin_40_GM000183